One subsystem of ChargeInt (egreen18/LrGG_GEM), a genome-scale metabolic model of an organism or community that the file does not name: 4 reactions and 1 gene.
The model file names no subsystems; reactions are grouped by the subsystem or pathway that their identifiers have in BiGG, VMH, KEGG or MetaCyc, so a group may be only a fragment of its pathway.

1. Alpha-glucuronidase, de-branching xylan
   H2O + Xylan (4 backbone units, 1 glcur side chain) <=> D-Glucuronate + Xylotetraose  (cytosol)
   Note: MetaNetX (MNX) Equation: MNXR83016

2. Exo-xylosidase
   3 H2O + Xylotetraose <=> 4 D-Xylose  (cytosol)
   Genes: lcl_NC_013198_1_prot_WP_014569261_1_666
   Note: MetaNetX (MNX) Equation: MNXR84424

3. Exo-xylosidase
   2 H2O + Xylotriose <=> 3 D-Xylose  (cytosol)
   Genes: lcl_NC_013198_1_prot_WP_014569261_1_666
   Note: MetaNetX (MNX) Equation: MNXR84425

4. Exo-xylosidase
   H2O + Xylobiose <=> 2 D-Xylose  (cytosol)
   Genes: lcl_NC_013198_1_prot_WP_014569261_1_666
   Note: MetaNetX (MNX) Equation: MNXR29086

Subsystem: Xylan Metabolism